# De Novo Triacylglycerol Biosynthesis TG(i-24:0/a-25:0/13:0) (SMP0042945, PW043849)

Organism: Homo sapiens
Category: Metabolic

## Summary
A triglyceride (TG, triacylglycerol, TAG, or triacylglyceride) is an ester derived from glycerol and three fatty acids. Triglycerides are the main constituents of body fat in humans and other animals, as well as vegetable fat. They are also present in the blood to enable the bidirectional transference of adipose fat and blood glucose from the liver, and are a major component of human skin oils. (Wikipedia) De novo biosynthesis of triglycerides is also known as the phosphatidic acid pathway, and it is mainly associated with the liver and adipose tissue. All membrane-localized enzymes are coloured dark green in the image. First, dihydroxyacetone phosphate (or glycerone phosphate) from glycolysis is used by the cytosolic enzyme glycerol-3-phosphate dehydrogenase [NAD(+)] to synthesize sn-glycerol 3-phosphate. Second, the mitochondrial outer membrane enzyme glycerol-3-phosphate acyltransferase esterifies an acyl-group to the sn-1 position of sn-glycerol 3-phosphate to form 1-acyl-sn-glycerol 3-phosphate (lysophosphatidic acid or LPA). The next three steps are localized to the endoplasmic reticulum membrane. The enzyme 1-acyl-sn-glycerol-3-phosphate acyltransferase converts LPA into phosphatidic acid (1,2-diacyl-sn-glycerol 3-phosphate) by esterifying an acyl-group to the sn-2 position of the glycerol backbone. Next, magnesium-dependent phosphatidate phosphatase catalyzes the conversion of phosphatidic acid into diacylglycerol. Last, the enzyme diacylglycerol O-acyltransferase synthesizes triacylglycerol from diacylglycerol and a fatty acyl-CoA.

## Reactions and transport
1. NADH + Dihydroxyacetone phosphate + Hydrogen Ion => NAD + Glycerol 3-phosphate; catalysed by Glycerol-3-phosphate dehydrogenase [NAD(+)], cytoplasmic (GPD1)
2. Isotetracosanoyl-CoA + Glycerol 3-phosphate => Coenzyme A + LPA(i-24:0/0:0); catalysed by Glycerol-3-phosphate acyltransferase 1, mitochondrial (GPAM)
3. Anteisopentacosanoyl-CoA + LPA(i-24:0/0:0) => Coenzyme A + PA(i-24:0/a-25:0); catalysed by 1-acyl-sn-glycerol-3-phosphate acyltransferase alpha (AGPAT1)
4. PA(i-24:0/a-25:0) + Water => DG(i-24:0/a-25:0/0:0) + Phosphate; catalysed by Phosphatidate phosphatase LPIN1 (LPIN1)
5. Tridecanoyl-CoA + DG(i-24:0/a-25:0/0:0) => Coenzyme A + TG(i-24:0/a-25:0/13:0); catalysed by Diacylglycerol O-acyltransferase 1 (DGAT1)

## Linked pathways
Glycolysis via Dihydroxyacetone phosphate

## Proteins
Glycerol-3-phosphate acyltransferase 1, mitochondrial (GPAM, Q9HCL2); Glycerol-3-phosphate dehydrogenase [NAD(+)], cytoplasmic (GPD1, P21695); 1-acyl-sn-glycerol-3-phosphate acyltransferase alpha (AGPAT1, Q99943); Diacylglycerol O-acyltransferase 1 (DGAT1, O75907); Phosphatidate phosphatase LPIN1 (LPIN1, Q14693)

## Metabolites
Anteisopentacosanoyl-CoA; Coenzyme A; DG(i-24:0/a-25:0/0:0); Dihydroxyacetone phosphate; Glycerol 3-phosphate; Hydrogen Ion; Isotetracosanoyl-CoA; LPA(i-24:0/0:0); NAD; NADH; PA(i-24:0/a-25:0); Phosphate; TG(i-24:0/a-25:0/13:0); Tridecanoyl-CoA; Water

## References
PMID 18238778, PMID 21873652, PMID 16214399, PMID 8944226, PMID 24549054, PMID 7772607, PMID 14702039, PMID 17974005